A KEGG organism pathway
Organism: Saccharibacillus brassicae (Prokaryotes > Bacteria > Bacilli > Saccharibacillus) (part 6 of 7)
Projected from a reference pathway through KEGG orthologs, so not all of it need apply to this organism.

[Further reactions]
2,4,6/3,5-Pentahydroxycyclohexanone <=> 3D-3,5/4-Trihydroxycyclohexane-1,2-dione. 2,4,6/3,5-Pentahydroxycyclohexanone <=> 3D-3,5/4-Trihydroxycyclohexane-1,2-dione + H2O (R02782, EC 4.2.1.44). Catalysed by inosose dehydratase: iolE (FFV09_05825).
3D-3,5/4-Trihydroxycyclohexane-1,2-dione <=> 5-Deoxy-D-glucuronate. 3D-3,5/4-Trihydroxycyclohexane-1,2-dione + H2O <=> 5-Deoxy-D-glucuronate (R08603, EC 3.7.1.22). Catalysed by 3D-(3,5/4)-trihydroxycyclohexane-1,2-dione acylhydrolase (decyclizing): iolD (FFV09_05795).
5-Deoxy-D-glucuronate <=> 2-Deoxy-5-keto-D-gluconic acid (R08503, EC 5.3.1.30). Catalysed by 5-deoxy-glucuronate isomerase: iolB (FFV09_05805).
Links Menaquinol and Menaquinone. 2 Menaquinol + Oxygen + n H+ <=> 2 Menaquinone + 2 H2O + n H+ (R09492, EC 7.1.1.5). Catalysed by cytochrome aa3-600 menaquinol oxidase subunit I: FFV09_07210.
Menaquinone <=> Menaquinol. Menaquinone + H+ + NADH <=> Menaquinol + NAD+ (R02964, EC 1.6.5.2). Catalysed by NAD(P)H dehydrogenase (quinone): FFV09_09700; NAD(P)H dehydrogenase (quinone): FFV09_09360.
2-Polyprenyl-6-methoxy-1,4-benzoquinone <=> 2-Polyprenyl-3-methyl-6-methoxy-1,4-benzoquinone. 2-Polyprenyl-6-methoxy-1,4-benzoquinone + S-Adenosyl-L-methionine <=> 2-Polyprenyl-3-methyl-6-methoxy-1,4-benzoquinone + S-Adenosyl-L-homocysteine (R08774). Catalysed by demethylmenaquinone methyltransferase / 2-methoxy-6-polyprenyl-1,4-benzoquinol methylase: FFV09_00765.
Links Ubiquinol and Ubiquinone. 2 Ubiquinol + Oxygen + 4 H+ <=> 2 Ubiquinone + 2 H2O + 4 H+ (R11325, EC 7.1.1.7). Catalysed by cytochrome bd ubiquinol oxidase subunit I: FFV09_05915; cytochrome bd ubiquinol oxidase subunit II: FFV09_05920.
Links Ubiquinol and Ubiquinone. 2 Ubiquinol + Oxygen + 8 H+ <=> 2 Ubiquinone + 2 H2O + 8 H+ (R11335, EC 7.1.1.3). Catalysed by cytochrome o ubiquinol oxidase subunit II: cyoA (FFV09_07215).
L-Homocysteine <=> L-Methionine. S-Methyl-L-methionine + L-Homocysteine <=> 2 L-Methionine (R11063, EC 2.1.1.10). Catalysed by homocysteine S-methyltransferase: mmuM (FFV09_07340).
meso-2,6-Diaminoheptanedioate <=> UDP-N-acetylmuramoyl-L-alanyl-gamma-D-glutamyl-meso-2,6-diaminopimelate. ATP + UDP-N-acetylmuramoyl-L-alanyl-D-glutamate + meso-2,6-Diaminoheptanedioate <=> ADP + Orthophosphate + UDP-N-acetylmuramoyl-L-alanyl-gamma-D-glutamyl-meso-2,6-diaminopimelate (R02788, EC 6.3.2.13). Catalysed by UDP-N-acetylmuramoyl-L-alanyl-D-glutamate--2,6-diaminopimelate ligase: FFV09_02800.
UDP-N-acetylmuramoyl-L-alanyl-gamma-D-glutamyl-meso-2,6-diaminopimelate <=> UDP-N-acetylmuramoyl-L-alanyl-D-glutamyl-6-carboxy-L-lysyl-D-alanyl-D-alanine. ATP + UDP-N-acetylmuramoyl-L-alanyl-gamma-D-glutamyl-meso-2,6-diaminopimelate + D-Alanyl-D-alanine <=> ADP + Orthophosphate + UDP-N-acetylmuramoyl-L-alanyl-D-glutamyl-6-carboxy-L-lysyl-D-alanyl-D-alanine (R04617, EC 6.3.2.10). Catalysed by UDP-N-acetylmuramoyl-tripeptide--D-alanyl-D-alanine ligase: FFV09_02795.
UDP-N-acetylmuramoyl-L-alanyl-D-glutamyl-6-carboxy-L-lysyl-D-alanyl-D-alanine <=> Undecaprenyl-diphospho-N-acetylmuramoyl-L-alanyl-D-glutamyl-meso-2,6-diaminopimeloyl-D-alanyl-D-alanine. UDP-N-acetylmuramoyl-L-alanyl-D-glutamyl-6-carboxy-L-lysyl-D-alanyl-D-alanine + di-trans,poly-cis-Undecaprenyl phosphate <=> UMP + Undecaprenyl-diphospho-N-acetylmuramoyl-L-alanyl-D-glutamyl-meso-2,6-diaminopimeloyl-D-alanyl-D-alanine (R05630, EC 2.7.8.13). Catalysed by phospho-N-acetylmuramoyl-pentapeptide-transferase: FFV09_02790, mraY (FFV09_07955).
Undecaprenyl-diphospho-N-acetylmuramoyl-L-alanyl-D-glutamyl-meso-2,6-diaminopimeloyl-D-alanyl-D-alanine <=> Undecaprenyl-diphospho-N-acetylmuramoyl-(N-acetylglucosamine)-L-alanyl-D-glutamyl-meso-2,6-diaminopimeloyl-D-alanyl-D-alanine. Undecaprenyl-diphospho-N-acetylmuramoyl-L-alanyl-D-glutamyl-meso-2,6-diaminopimeloyl-D-alanyl-D-alanine + UDP-N-acetyl-alpha-D-glucosamine <=> Undecaprenyl-diphospho-N-acetylmuramoyl-(N-acetylglucosamine)-L-alanyl-D-glutamyl-meso-2,6-diaminopimeloyl-D-alanyl-D-alanine + UDP (R05032, EC 2.4.1.227). Catalysed by UDP-N-acetylglucosamine--N-acetylmuramyl-(pentapeptide) pyrophosphoryl-undecaprenol N-acetylglucosamine transferase: murG (FFV09_02780), FFV09_06235.
Sucrose <=> D-Glucose + D-Fructose. Sucrose + H2O <=> D-Fructose + D-Glucose (R00801, EC 3.2.1.10, 3.2.1.20, 3.2.1.26). Catalysed by oligo-1,6-glucosidase: FFV09_03445, FFV09_06060, FFV09_12390, FFV09_13735, FFV09_19300; alpha-glucosidase: FFV09_13675, FFV09_16835; beta-fructofuranosidase: FFV09_02440, FFV09_05230, FFV09_17545.
alpha,alpha-Trehalose <=> D-Glucose. alpha,alpha-Trehalose + Orthophosphate <=> D-Glucose + beta-D-Glucose 1-phosphate (R02727, EC 2.4.1.64). Catalysed by alpha,alpha-trehalose phosphorylase: pgmB (FFV09_13400).
UDP-glucose <=> alpha,alpha'-Trehalose 6-phosphate. UDP-glucose + alpha-D-Glucose 6-phosphate <=> UDP + alpha,alpha'-Trehalose 6-phosphate (R02737, EC 2.4.1.15). Catalysed by trehalose 6-phosphate synthase/phosphatase: FFV09_05280.
alpha,alpha'-Trehalose 6-phosphate <=> D-Glucose. H2O + alpha,alpha'-Trehalose 6-phosphate <=> D-Glucose + D-Glucose 6-phosphate (R00837, EC 3.2.1.93). Catalysed by trehalose-6-phosphate hydrolase: treC (FFV09_21120).
alpha,alpha'-Trehalose 6-phosphate <=> alpha,alpha-Trehalose. alpha,alpha'-Trehalose 6-phosphate + H2O <=> alpha,alpha-Trehalose + Orthophosphate (R02778, EC 3.1.3.12). Catalysed by trehalose 6-phosphate synthase/phosphatase: FFV09_05280.
Cellobiose <=> D-Glucose. Cellobiose + H2O <=> 2 D-Glucose (R00306, EC 3.2.1.21). Catalysed by beta-glucosidase: FFV09_02190, FFV09_04555, FFV09_09975, FFV09_10965, FFV09_11560, FFV09_15375, FFV09_17155, FFV09_19170; beta-glucosidase: FFV09_07225.
Cellulose <=> Cellodextrin. Cellulose + H2O <=> Cellulose + Cellodextrin (R11307, EC 3.2.1.4). Catalysed by endoglucanase: FFV09_14935, FFV09_14945, FFV09_20295.
Cellodextrin <=> Cellobiose. Cellodextrin + (n-2) H2O <=> (n-2) D-Glucose + Cellobiose (R02887, EC 3.2.1.21). Catalysed by beta-glucosidase: FFV09_02190, FFV09_04555, FFV09_09975, FFV09_10965, FFV09_11560, FFV09_15375, FFV09_17155, FFV09_19170; beta-glucosidase: FFV09_07225.
Cellodextrin <=> Cellobiose (R11308, EC 3.2.1.4). Catalysed by endoglucanase: FFV09_14935, FFV09_14945, FFV09_20295.
beta-D-Glucoside <=> D-Glucose. beta-D-Glucoside + H2O <=> D-Glucose + ROH (R03527, EC 3.2.1.21). Catalysed by beta-glucosidase: FFV09_02190, FFV09_04555, FFV09_09975, FFV09_10965, FFV09_11560, FFV09_15375, FFV09_17155, FFV09_19170; beta-glucosidase: FFV09_07225.
D-Glucuronolactone <=> D-Glucarate. D-Glucuronolactone + NAD+ + 2 H2O <=> D-Glucarate + NADH + H+ (R02957, EC 1.2.1.3). Catalysed by aldehyde dehydrogenase (NAD+): FFV09_04990, FFV09_16685, FFV09_21510.
L-Xylulose <=> L-Xylulose 1-phosphate. ATP + L-Xylulose <=> ADP + L-Xylulose 1-phosphate (R01902, EC 2.7.1.5). Catalysed by rhamnulokinase: FFV09_14375, rhaB (FFV09_21360).
L-Xylulose 1-phosphate <=> Glycolaldehyde. L-Xylulose 1-phosphate <=> Glycerone phosphate + Glycolaldehyde (R01785, EC 4.1.2.19). Catalysed by rhamnulose-1-phosphate aldolase: rhaD (FFV09_21370).
L-Arabinose <=> L-Ribulose (R01761, EC 5.3.1.4). Catalysed by L-arabinose isomerase: araA (FFV09_10295).
O-Succinyl-L-homoserine <=> 2-Oxobutanoate. O-Succinyl-L-homoserine + H2O <=> 2-Oxobutanoate + Succinate + Ammonia (R00999, EC 2.5.1.48). Catalysed by cystathionine gamma-synthase: FFV09_17665.
O-Succinyl-L-homoserine <=> L-Homocysteine. O-Succinyl-L-homoserine + Hydrogen sulfide <=> L-Homocysteine + Succinate (R01288, EC 2.5.1.48). Catalysed by cystathionine gamma-synthase: FFV09_17665.
Indole-3-acetaldehyde <=> Indole-3-acetate. Indole-3-acetaldehyde + NAD+ + H2O <=> Indole-3-acetate + NADH + H+ (R02678, EC 1.2.1.3). Catalysed by aldehyde dehydrogenase (NAD+): FFV09_04990, FFV09_16685, FFV09_21510.
(Indol-3-yl)acetamide <=> Indole-3-acetate. (Indol-3-yl)acetamide + H2O <=> Indole-3-acetate + Ammonia (R03096, EC 3.5.1.4). Catalysed by amidase: FFV09_05990, FFV09_09070, FFV09_23315.
3-Hydroxyanthranilate <=> Cinnavalininate. 2 3-Hydroxyanthranilate + 4 Oxygen <=> Cinnavalininate + 2 Superoxide + 2 Hydrogen peroxide + 2 H+ (R02670, EC 1.11.1.6). Catalysed by catalase: FFV09_00250, FFV09_03615, FFV09_09655.
Nicotinate D-ribonucleotide <=> Nicotinate. Nicotinate D-ribonucleotide + Diphosphate + ADP + Orthophosphate <=> Nicotinate + 5-Phospho-alpha-D-ribose 1-diphosphate + ATP + H2O + H+ (R01724, EC 6.3.4.21). Catalysed by nicotinate phosphoribosyltransferase: FFV09_19955.
Nicotinate D-ribonucleotide <=> Deamino-NAD+. Deamino-NAD+ + H2O <=> AMP + Nicotinate D-ribonucleotide (R03004, EC 3.6.1.22). Catalysed by NAD+ diphosphatase: nudC (FFV09_11865).
Nicotinate D-ribonucleotide <=> Nicotinate D-ribonucleoside. Nicotinate D-ribonucleotide + H2O <=> Nicotinate D-ribonucleoside + Orthophosphate (R03346, EC 3.1.3.5). Catalysed by 5'-nucleotidase: FFV09_20655.
Nicotinate D-ribonucleoside <=> Nicotinate. Nicotinate D-ribonucleoside + Orthophosphate <=> Nicotinate + alpha-D-Ribose 1-phosphate + H+ (R02295, EC 2.4.2.1). Catalysed by purine-nucleoside phosphorylase: FFV09_01035, FFV09_12965; purine-nucleoside phosphorylase: deoD.
NAD+ <=> NADP+. ATP + NAD+ <=> ADP + NADP+ (R00104, EC 2.7.1.23). Catalysed by NAD+ kinase: FFV09_06690.
NAD+ <=> Nicotinamide. NAD+ + Histone N6-acetyl-L-lysine + H2O <=> Nicotinamide + Histone-L-lysine + O-Acetyl-ADP-ribose + H+ (R10633, EC 2.3.1.286). Catalysed by NAD-dependent protein deacetylase/lipoamidase: FFV09_00950, FFV09_03575.
NAD+ <=> Nicotinamide. NAD+ + Protein N6-acetyl-L-lysine + H2O <=> Nicotinamide + Protein lysine + O-Acetyl-ADP-ribose + H+ (R10634, EC 2.3.1.286). Catalysed by NAD-dependent protein deacetylase/lipoamidase: FFV09_00950, FFV09_03575.
dGDP <=> dGTP. dGTP + Pyruvate <=> dGDP + Phosphoenolpyruvate (R01858, EC 2.7.1.40). Catalysed by pyruvate kinase: pyk.
dGDP <=> dGMP. ATP + dGMP <=> ADP + dGDP (R02090, EC 2.7.4.8). Catalysed by guanylate kinase: FFV09_01965, FFV09_09220.
dCDP <=> dCMP. ATP + dCMP <=> ADP + dCDP (R01665, EC 2.7.4.25). Catalysed by CMP/dCMP kinase: FFV09_00810.
Links Enzyme N6-(lipoyl)lysine + 4-Methyl-2-oxopentanoate and [Dihydrolipoyllysine-residue (2-methylpropanoyl)transferase] S-(3-methylbutanoyl)dihydrolipoyllysine. 4-Methyl-2-oxopentanoate + Enzyme N6-(lipoyl)lysine <=> [Dihydrolipoyllysine-residue (2-methylpropanoyl)transferase] S-(3-methylbutanoyl)dihydrolipoyllysine + CO2 (R01702, EC 1.2.4.4). Catalysed by 2-oxoisovalerate dehydrogenase E1 component subunit alpha: FFV09_01075; 2-oxoisovalerate dehydrogenase E1 component subunit beta: FFV09_01070.
1,4-beta-D-Mannan <=> D-Mannose. 1,4-beta-D-Mannan + (n-1) H2O <=> n D-Mannose (R01332, EC 3.2.1.78). Catalysed by mannan endo-1,4-beta-mannosidase: FFV09_07350.
L-Alanine <=> Pyruvate. L-Alanine + NAD+ + H2O <=> Pyruvate + Ammonia + NADH + H+ (R00396, EC 1.4.1.1). Catalysed by alanine dehydrogenase: ald (FFV09_01455).
L-Alanine <=> D-Alanine (R00401, EC 5.1.1.1). Catalysed by alanine racemase: alr (FFV09_16870).
2,3-Dihydroxytoluene <=> 2-Hydroxy-6-keto-2,4-heptadienoate. 2,3-Dihydroxytoluene + Oxygen <=> 2-Hydroxy-6-keto-2,4-heptadienoate (R04089, EC 1.13.11.2). Catalysed by catechol 2,3-dioxygenase: FFV09_19215.
4-Guanidinobutanamide <=> 4-Guanidinobutanoate. 4-Guanidinobutanamide + H2O <=> 4-Guanidinobutanoate + Ammonia (R03180, EC 3.5.1.4). Catalysed by amidase: FFV09_05990, FFV09_09070, FFV09_23315.
Indole <=> L-Tryptophan. L-Serine + Indole <=> L-Tryptophan + H2O (R00674, EC 4.2.1.20). Catalysed by tryptophan synthase alpha chain: FFV09_00695; tryptophan synthase beta chain: trpB.
Pyridoxal phosphate <=> Pyridoxamine phosphate. Pyridoxamine phosphate + H2O + Oxygen <=> Pyridoxal phosphate + Ammonia + Hydrogen peroxide (R00277, EC 1.4.3.5). Catalysed by pyridoxamine 5'-phosphate oxidase: FFV09_22250.
Pyridoxamine phosphate <=> Pyridoxamine. ATP + Pyridoxamine <=> ADP + Pyridoxamine phosphate (R02493, EC 2.7.1.35). Catalysed by pyridoxine kinase: pdxK.
D-Glucono-1,5-lactone <=> beta-D-Glucose. beta-D-Glucose + NAD+ <=> D-Glucono-1,5-lactone + NADH + H+ (R01520, EC 1.1.1.47). Catalysed by glucose 1-dehydrogenase: FFV09_07150, FFV09_12385.
D-Glucono-1,5-lactone <=> beta-D-Glucose. beta-D-Glucose + NADP+ <=> D-Glucono-1,5-lactone + NADPH + H+ (R01521, EC 1.1.1.47). Catalysed by glucose 1-dehydrogenase: FFV09_07150, FFV09_12385.
D-Gluconic acid <=> 6-Phospho-D-gluconate. ATP + D-Gluconic acid <=> ADP + 6-Phospho-D-gluconate (R01737, EC 2.7.1.12). Catalysed by gluconokinase: FFV09_08665, gntK (FFV09_15515).
2-Dehydro-3-deoxy-D-gluconate <=> (4S)-4,6-Dihydroxy-2,5-dioxohexanoate. 2-Dehydro-3-deoxy-D-gluconate + NAD+ <=> (4S)-4,6-Dihydroxy-2,5-dioxohexanoate + NADH + H+ (R01542, EC 1.1.1.127). Catalysed by 2-dehydro-3-deoxy-D-gluconate 5-dehydrogenase: kduD (FFV09_07160).
O-Phospho-L-serine <=> L-Cysteine. O-Phospho-L-serine + Hydrogen sulfide <=> L-Cysteine + Orthophosphate (R07274, EC 2.5.1.47). Catalysed by cysteine synthase: cysK.
Thiamine <=> 5-(2-Hydroxyethyl)-4-methylthiazole + 4-Amino-5-hydroxymethyl-2-methylpyrimidine. Thiamine + H2O <=> 4-Amino-5-hydroxymethyl-2-methylpyrimidine + 5-(2-Hydroxyethyl)-4-methylthiazole + H+ (R02133, EC 3.5.99.2). Catalysed by thiaminase (transcriptional activator TenA): tenA (FFV09_16040).
4-Amino-5-aminomethyl-2-methylpyrimidine <=> 4-Amino-5-hydroxymethyl-2-methylpyrimidine. 4-Amino-5-aminomethyl-2-methylpyrimidine + H2O <=> 4-Amino-5-hydroxymethyl-2-methylpyrimidine + Ammonia (R09993, EC 3.5.99.2). Catalysed by thiaminase (transcriptional activator TenA): tenA.
Thymine <=> Thymidine. Thymidine + Orthophosphate <=> Thymine + 2-Deoxy-D-ribose 1-phosphate (R01570, EC 2.4.2.2). Catalysed by pyrimidine-nucleoside phosphorylase: FFV09_04270.
Thymidine <=> dTMP. ATP + Thymidine <=> ADP + dTMP (R01567, EC 2.7.1.21). Catalysed by thymidine kinase: FFV09_12920.
dTTP <=> dTMP. dTTP + H2O <=> dTMP + Diphosphate (R11323, EC 3.6.1.-). Catalysed by nucleoside triphosphate pyrophosphatase: maf.
Thymidine <=> dTMP. dTMP + H2O <=> Thymidine + Orthophosphate (R01569, EC 3.1.3.5, 3.1.3.89). Catalysed by 5'-nucleotidase: FFV09_20655; 5'-deoxynucleotidase: FFV09_18025.
Biotin <=> Biotinyl-5'-AMP. ATP + Biotin <=> Diphosphate + Biotinyl-5'-AMP (R01074, EC 6.3.4.15). Catalysed by BirA family transcriptional regulator, biotin operon repressor / biotin---[acetyl-CoA-carboxylase] ligase: FFV09_00605.
Biotinyl-5'-AMP <=> Holo-[carboxylase]. Biotinyl-5'-AMP + Apo-[carboxylase] <=> AMP + Holo-[carboxylase] (R05145, EC 6.3.4.15). Catalysed by BirA family transcriptional regulator, biotin operon repressor / biotin---[acetyl-CoA-carboxylase] ligase: FFV09_00605.
Allantoate <=> (S)-Ureidoglycine. Allantoate + H2O <=> (S)-Ureidoglycine + Ammonia + CO2 (R02423, EC 3.5.3.9). Catalysed by allantoate deiminase: allC (FFV09_23330).
Urea <=> Urea-1-carboxylate. ATP + Urea + HCO3- <=> ADP + Orthophosphate + Urea-1-carboxylate (R00774, EC 6.3.4.6). Catalysed by urea/guanidine carboxylase: uca (FFV09_11635).
Urea-1-carboxylate <=> CO2. Urea-1-carboxylate + H2O <=> 2 CO2 + 2 Ammonia (R00005, EC 3.5.1.54). Catalysed by allophanate hydrolase: atzF (FFV09_11630).
HCO3- <=> CO2. HCO3- + H+ <=> CO2 + H2O (R10092, EC 4.2.1.1). Catalysed by carbonic anhydrase: FFV09_23220.
(S)-Ureidoglycine <=> Glycine. (S)-Ureidoglycine + Glyoxylate <=> Glycine + Oxalureate (R10908, EC 2.6.1.112). Catalysed by (S)-ureidoglycine---glyoxylate transaminase: FFV09_23325.
Starch <=> Dextrin. Starch <=> Dextrin + Maltose (R02112, EC 3.2.1.1, 3.2.1.133). Catalysed by alpha-amylase: FFV09_09090; cyclomaltodextrinase / maltogenic alpha-amylase / neopullulanase: FFV09_13190, FFV09_22485.
Cyclomaltodextrin <=> Maltodextrin. Cyclomaltodextrin + H2O <=> Maltodextrin (R03122, EC 3.2.1.54). Catalysed by cyclomaltodextrinase / maltogenic alpha-amylase / neopullulanase: FFV09_13190, FFV09_22485.
Maltodextrin <=> Maltose. Maltodextrin + H2O <=> Maltose (R11262, EC 3.2.1.1, 3.2.1.133). Catalysed by alpha-amylase: FFV09_09090; cyclomaltodextrinase / maltogenic alpha-amylase / neopullulanase: FFV09_13190, FFV09_22485.
Maltose <=> D-Glucose. Maltose + H2O <=> 2 D-Glucose (R00028, EC 3.2.1.20). Catalysed by alpha-glucosidase: FFV09_13675, FFV09_16835.
Maltose <=> D-Glucose. Maltose + Orthophosphate <=> D-Glucose + beta-D-Glucose 1-phosphate (R01555, EC 2.4.1.8). Catalysed by maltose phosphorylase: FFV09_13150.
S-Adenosyl-L-homocysteine <=> S-Inosyl-L-homocysteine. S-Adenosyl-L-homocysteine + H2O <=> S-Inosyl-L-homocysteine + Ammonia (R00193, EC 3.5.4.28). Catalysed by 5-methylthioadenosine/S-adenosylhomocysteine deaminase: FFV09_00575.
Tetrahydrobiopterin <=> 7,8-Dihydrobiopterin. Tetrahydrobiopterin + NADP+ <=> 7,8-Dihydrobiopterin + NADPH + H+ (R11765, EC 1.5.1.3). Catalysed by dihydrofolate reductase: FFV09_22560.
Naringenin 7-O-beta-D-glucoside <=> Naringin. Naringin + H2O <=> Naringenin 7-O-beta-D-glucoside + beta-L-Rhamnose (R13064, EC 3.2.1.40). Catalysed by alpha-L-rhamnosidase: FFV09_05315.
Naringenin <=> Naringenin 7-O-beta-D-glucoside. Naringenin 7-O-beta-D-glucoside + H2O <=> Naringenin + beta-D-Glucose (R13081, EC 3.2.1.21). Catalysed by beta-glucosidase: FFV09_02190, FFV09_04555, FFV09_09975, FFV09_10965, FFV09_11560, FFV09_15375, FFV09_17155, FFV09_19170; beta-glucosidase: FFV09_07225.
(S)-4-Hydroxymandelonitrile <=> Dhurrin. Dhurrin + H2O <=> (S)-4-Hydroxymandelonitrile + beta-D-Glucose (R10035, EC 3.2.1.21). Catalysed by beta-glucosidase: FFV09_02190, FFV09_04555, FFV09_09975, FFV09_10965, FFV09_11560, FFV09_15375, FFV09_17155, FFV09_19170; beta-glucosidase: FFV09_07225.
N-Acylsphingosine <=> Glucosylceramide. Glucosylceramide + H2O <=> D-Glucose + N-Acylsphingosine (R01498, EC 3.2.1.45). Catalysed by glucosylceramidase: FFV09_01645.
Reduced FMN <=> FMN. Reduced FMN + NADP+ <=> FMN + NADPH + H+ (R05706, EC 1.5.1.38). Catalysed by FMN reductase (NADPH): nfsA (FFV09_12950).
Reduced FMN <=> Prenylated FMNH2. Dimethylallyl phosphate + Reduced FMN <=> Prenylated FMNH2 + Orthophosphate (R11225, EC 2.5.1.129). Catalysed by flavin prenyltransferase: FFV09_00755.
S-(Hydroxymethyl)glutathione <=> S-Formylglutathione. S-(Hydroxymethyl)glutathione + NAD+ <=> S-Formylglutathione + NADH + H+ (R06983, EC 1.1.1.284). Catalysed by S-(hydroxymethyl)glutathione dehydrogenase / alcohol dehydrogenase: FFV09_22030.
D-Galacturonate <=> D-Galactaro-1,5-lactone. D-Galacturonate + NAD+ <=> D-Galactaro-1,5-lactone + NADH + H+ (R10841, EC 1.1.1.203). Catalysed by uronate dehydrogenase: FFV09_12440.
Molybdoenzyme molybdenum cofactor <=> Guanylyl molybdenum cofactor. Molybdoenzyme molybdenum cofactor + GTP <=> Guanylyl molybdenum cofactor + Diphosphate (R11581, EC 2.7.7.77). Catalysed by molybdenum cofactor guanylyltransferase: FFV09_21905.
5-Oxoproline <=> L-Glutamate. ATP + 5-Oxoproline + 2 H2O <=> ADP + Orthophosphate + L-Glutamate (R00251, EC 3.5.2.9). Catalysed by 5-oxoprolinase (ATP-hydrolysing) subunit A: FFV09_11795.
Propanoate <=> Propanoyl-CoA. ATP + Propanoate + CoA <=> AMP + Diphosphate + Propanoyl-CoA (R00925, EC 6.2.1.1). Catalysed by acetyl-CoA synthetase: FFV09_21025, acsA.
Propanoate <=> Propanoyl phosphate. ATP + Propanoate <=> ADP + Propanoyl phosphate (R01353, EC 2.7.2.1). Catalysed by acetate kinase: FFV09_00550.
D-Tagatose 6-phosphate <=> D-Tagatose 1,6-bisphosphate. D-Tagatose 6-phosphate + ATP <=> D-Tagatose 1,6-bisphosphate + ADP (R03236, EC 2.7.1.11). Catalysed by 6-phosphofructokinase 1: pfkA.
D-Tagatose 6-phosphate <=> D-Tagatose 1,6-bisphosphate. CTP + D-Tagatose 6-phosphate <=> CDP + D-Tagatose 1,6-bisphosphate (R03237, EC 2.7.1.11). Catalysed by 6-phosphofructokinase 1: pfkA.
D-Tagatose 6-phosphate <=> D-Tagatose 1,6-bisphosphate. UTP + D-Tagatose 6-phosphate <=> UDP + D-Tagatose 1,6-bisphosphate (R03238, EC 2.7.1.11). Catalysed by 6-phosphofructokinase 1: pfkA.
D-Tagatose 6-phosphate <=> D-Tagatose 1,6-bisphosphate. ITP + D-Tagatose 6-phosphate <=> IDP + D-Tagatose 1,6-bisphosphate (R03239, EC 2.7.1.11). Catalysed by 6-phosphofructokinase 1: pfkA.
myo-Inositol 4-phosphate <=> myo-Inositol. myo-Inositol 4-phosphate + H2O <=> myo-Inositol + Orthophosphate (R01186, EC 3.1.3.25). Catalysed by myo-inositol-1(or 4)-monophosphatase: FFV09_14030.
Glycerone <=> Glycerol. Glycerol + NAD+ <=> Glycerone + NADH + H+ (R01034, EC 1.1.1.6). Catalysed by glycerol dehydrogenase: FFV09_02460, FFV09_15610.
Agmatine <=> N-Carbamoylputrescine. Agmatine + H2O <=> N-Carbamoylputrescine + Ammonia (R01416, EC 3.5.3.12). Catalysed by agmatine deiminase: FFV09_22410.
N-Carbamoylputrescine <=> Putrescine. N-Carbamoylputrescine + H2O <=> Putrescine + CO2 + Ammonia (R01152, EC 3.5.1.53). Catalysed by N-carbamoylputrescine amidase: aguB (FFV09_22405).
4-Aminobutyraldehyde <=> 4-Aminobutanoate. 4-Aminobutyraldehyde + NADP+ + H2O <=> 4-Aminobutanoate + NADPH + H+ (R01986, EC 1.2.1.3). Catalysed by aldehyde dehydrogenase (NAD+): FFV09_04990, FFV09_16685, FFV09_21510.
4-Aminobutyraldehyde <=> 4-Aminobutanoate. 4-Aminobutyraldehyde + NAD+ + H2O <=> 4-Aminobutanoate + NADH + H+ (R02549, EC 1.2.1.3). Catalysed by aldehyde dehydrogenase (NAD+): FFV09_04990, FFV09_16685, FFV09_21510.
Putrescine <=> N-Acetylputrescine. Acetyl-CoA + Putrescine <=> CoA + N-Acetylputrescine (R01154, EC 2.3.1.57). Catalysed by diamine N-acetyltransferase: FFV09_20920.
Agmatine <=> N1-[(S)-3-amino-3-carboxypropyl]agmatine. N1-[(S)-3-amino-3-carboxypropyl]agmatine + NADP+ + H2O <=> Agmatine + L-Aspartate 4-semialdehyde + NADPH + H+ (R13291, EC 1.5.1.55). Catalysed by carboxyaminopropylagmatine dehydrogenase: FFV09_13090.
N1-[(S)-3-amino-3-carboxypropyl]agmatine <=> N1-(3-Aminopropyl)agmatine. N1-[(S)-3-amino-3-carboxypropyl]agmatine <=> N1-(3-Aminopropyl)agmatine + CO2 (R13284, EC 4.1.1.127). Catalysed by carboxyaminopropylagmatine decarboxylase: nspC (FFV09_13085).
3,4-Dihydroxymandelaldehyde <=> 3,4-Dihydroxyphenylethyleneglycol. 3,4-Dihydroxyphenylethyleneglycol + NAD+ <=> 3,4-Dihydroxymandelaldehyde + NADH + H+ (R04880, EC 1.1.1.1). Catalysed by S-(hydroxymethyl)glutathione dehydrogenase / alcohol dehydrogenase: FFV09_22030; acetaldehyde dehydrogenase / alcohol dehydrogenase: adhE.
3'-Phosphoadenylyl sulfate <=> Adenylyl sulfate. 3'-Phosphoadenylyl sulfate + H2O <=> Adenylyl sulfate + Orthophosphate (R00508, EC 3.1.3.7). Catalysed by bifunctional oligoribonuclease and PAP phosphatase NrnA: FFV09_19800.
D-Galactose <=> D-Tagatose (R13545, EC 5.3.1.4). Catalysed by L-arabinose isomerase: araA.
Arabinan <=> L-Arabinose. Arabinan + H2O <=> Arabinan + L-Arabinose (R01762, EC 3.2.1.55). Catalysed by alpha-L-arabinofuranosidase: FFV09_12395, FFV09_12400.
Lactose <=> alpha-D-Glucose + D-Galactose. Lactose + H2O <=> alpha-D-Glucose + D-Galactose (R01678, EC 3.2.1.23). Catalysed by beta-galactosidase: FFV09_12285, FFV09_20665.
Raffinose <=> Sucrose. Raffinose + H2O <=> D-Galactose + Sucrose (R01103, EC 3.2.1.22). Catalysed by alpha-galactosidase: FFV09_12155; alpha-galactosidase: FFV09_05360, FFV09_07355, FFV09_09050.
Raffinose <=> Melibiose. Raffinose + H2O <=> Melibiose + D-Fructose (R02410, EC 3.2.1.26). Catalysed by beta-fructofuranosidase: FFV09_02440, FFV09_05230, FFV09_17545.
Melibiose <=> D-Glucose. Melibiose + H2O <=> D-Galactose + D-Glucose (R01101, EC 3.2.1.22). Catalysed by alpha-galactosidase: FFV09_12155; alpha-galactosidase: FFV09_05360, FFV09_07355, FFV09_09050.
Stachyose <=> D-Gal alpha 1->6D-Gal alpha 1->6D-Glucose. Stachyose + H2O <=> D-Gal alpha 1->6D-Gal alpha 1->6D-Glucose + D-Fructose (R03635, EC 3.2.1.26). Catalysed by beta-fructofuranosidase: FFV09_02440, FFV09_05230, FFV09_17545.
D-Gal alpha 1->6D-Gal alpha 1->6D-Glucose <=> D-Galactose. D-Gal alpha 1->6D-Gal alpha 1->6D-Glucose + H2O <=> D-Galactose + Melibiose (R05549, EC 3.2.1.22). Catalysed by alpha-galactosidase: FFV09_12155; alpha-galactosidase: FFV09_05360, FFV09_07355, FFV09_09050.
Raffinose <=> Stachyose. Stachyose + H2O <=> Raffinose + D-Galactose (R03634, EC 3.2.1.22). Catalysed by alpha-galactosidase: FFV09_12155; alpha-galactosidase: FFV09_05360, FFV09_07355, FFV09_09050.
sn-Glycerol 3-phosphate <=> Glycerone phosphate. sn-Glycerol 3-phosphate + NAD+ <=> Glycerone phosphate + NADH + H+ (R00842, EC 1.1.1.94). Catalysed by glycerol-3-phosphate dehydrogenase (NAD(P)+): FFV09_00790.
sn-Glycerol 3-phosphate <=> Glycerone phosphate. sn-Glycerol 3-phosphate + NADP+ <=> Glycerone phosphate + NADPH + H+ (R00844, EC 1.1.1.94). Catalysed by glycerol-3-phosphate dehydrogenase (NAD(P)+): FFV09_00790.
sn-Glycerol 3-phosphate <=> Glycerol. ATP + Glycerol <=> ADP + sn-Glycerol 3-phosphate (R00847, EC 2.7.1.30). Catalysed by glycerol kinase: glpK (FFV09_00850).
sn-Glycerol 3-phosphate <=> 1-Acyl-sn-glycerol 3-phosphate. Acyl phosphate + sn-Glycerol 3-phosphate <=> 1-Acyl-sn-glycerol 3-phosphate + Orthophosphate (R12241, EC 2.3.1.275). Catalysed by acyl phosphate:glycerol-3-phosphate acyltransferase: plsY (FFV09_00795).
1,2-Diacyl-sn-glycerol <=> Phosphatidate. ATP + 1,2-Diacyl-sn-glycerol <=> ADP + Phosphatidate (R02240, EC 2.7.1.107). Catalysed by diacylglycerol kinase (ATP): FFV09_14450.
1,2-Diacyl-sn-glycerol <=> 3-D-Glucosyl-1,2-diacylglycerol. UDP-glucose + 1,2-Diacyl-sn-glycerol <=> UDP + 3-D-Glucosyl-1,2-diacylglycerol (R02689, EC 2.4.1.315). Catalysed by processive 1,2-diacylglycerol beta-glucosyltransferase: FFV09_17405.
3-D-Glucosyl-1,2-diacylglycerol <=> Diglucosyldiacylglycerol. 3-D-Glucosyl-1,2-diacylglycerol + UDP-glucose <=> Diglucosyldiacylglycerol + UDP (R04377, EC 2.4.1.315). Catalysed by processive 1,2-diacylglycerol beta-glucosyltransferase: FFV09_17405.
Diglucosyldiacylglycerol <=> Glycerophosphoglycoglycerolipid. Phosphatidylglycerol + Diglucosyldiacylglycerol <=> 1,2-Diacyl-sn-glycerol + Glycerophosphoglycoglycerolipid (R05081, EC 2.7.8.20). Catalysed by lipoteichoic acid synthase: FFV09_18305.
1,2-Diacyl-sn-glycerol <=> 1,2-Diacyl-3-alpha-D-glucosyl-sn-glycerol. UDP-glucose + 1,2-Diacyl-sn-glycerol <=> UDP + 1,2-Diacyl-3-alpha-D-glucosyl-sn-glycerol (R10850, EC 2.4.1.337). Catalysed by 1,2-diacylglycerol 3-alpha-glucosyltransferase: FFV09_09755.
1,2-Diacyl-3-alpha-D-glucosyl-sn-glycerol <=> alpha-Kojibiosyldiacylglycerol. UDP-glucose + 1,2-Diacyl-3-alpha-D-glucosyl-sn-glycerol <=> UDP + alpha-Kojibiosyldiacylglycerol (R05164, EC 2.4.1.208). Catalysed by 1,2-diacylglycerol-3-alpha-glucose alpha-1,2-glucosyltransferase: FFV09_09745.
alpha-Kojibiosyldiacylglycerol <=> Glycerophosphoglycoglycerolipid. Phosphatidylglycerol + alpha-Kojibiosyldiacylglycerol <=> 1,2-Diacyl-sn-glycerol + Glycerophosphoglycoglycerolipid (R10849, EC 2.7.8.20). Catalysed by lipoteichoic acid synthase: FFV09_18305.
N-Acetyl-D-glucosamine 6-phosphate <=> D-Glucosamine 6-phosphate. N-Acetyl-D-glucosamine 6-phosphate + H2O <=> D-Glucosamine 6-phosphate + Acetate (R02059, EC 3.5.1.25). Catalysed by N-acetylglucosamine-6-phosphate deacetylase: nagA (FFV09_05640).
Lactosylceramide <=> Globotriaosylceramide. H2O + Globotriaosylceramide <=> D-Galactose + Lactosylceramide (R05961, EC 3.2.1.22). Catalysed by alpha-galactosidase: FFV09_12155; alpha-galactosidase: FFV09_05360, FFV09_07355, FFV09_09050.
Globotriaosylceramide <=> Globoside. H2O + Globoside <=> N-Acetyl-D-galactosamine + Globotriaosylceramide (R05963, EC 3.2.1.52). Catalysed by hexosaminidase: FFV09_06055.
GM3 <=> GM2. GM2 + H2O <=> GM3 + N-Acetyl-D-galactosamine (R06004, EC 3.2.1.52). Catalysed by hexosaminidase: FFV09_06055.
5-Dehydro-4-deoxy-D-glucuronate <=> (4S)-4,6-Dihydroxy-2,5-dioxohexanoate (R04383, EC 5.3.1.17). Catalysed by 4-deoxy-L-threo-5-hexosulose-uronate ketol-isomerase: kduI (FFV09_07170).
CDP-diacylglycerol <=> Phosphatidylglycerophosphate. CDP-diacylglycerol + sn-Glycerol 3-phosphate <=> CMP + Phosphatidylglycerophosphate (R01801, EC 2.7.8.5). Catalysed by CDP-diacylglycerol---glycerol-3-phosphate 3-phosphatidyltransferase: pgsA (FFV09_19890).
Cardiolipin <=> Phosphatidylglycerol. 2 Phosphatidylglycerol <=> Cardiolipin + Glycerol (R07390, EC 2.7.8.-). Catalysed by cardiolipin synthase A/B: cls (FFV09_08635), cls (FFV09_20490).
D-Glucose 6-phosphate <=> D-Glucose. ATP + D-Glucose <=> ADP + D-Glucose 6-phosphate (R00299, EC 2.7.1.2). Catalysed by glucokinase: FFV09_06115, FFV09_11330.
D-Glucose 6-phosphate <=> D-Fructose 6-phosphate (R00771, EC 5.3.1.9). Catalysed by glucose-6-phosphate isomerase: FFV09_17180.
Lactosylceramide <=> Glucosylceramide. Lactosylceramide + H2O <=> Glucosylceramide + D-Galactose (R03355, EC 3.2.1.23). Catalysed by beta-galactosidase: FFV09_12285, FFV09_20665.
Lactosylceramide sulfate <=> Gangliotriaosylceramide-II3 sulfate. Gangliotriaosylceramide-II3 sulfate + H2O <=> Lactosylceramide sulfate + N-Acetyl-D-galactosamine (R12963, EC 3.2.1.52). Catalysed by hexosaminidase: FFV09_06055.
Glutathione disulfide <=> Glutathione. 2 Glutathione + NADP+ <=> Glutathione disulfide + NADPH + H+ (R00115, EC 1.8.1.7). Catalysed by glutathione reductase (NADPH): FFV09_12545, FFV09_20995.
Glutathione disulfide <=> Glutathione. Hydrogen peroxide + 2 Glutathione <=> Glutathione disulfide + 2 H2O (R00274, EC 1.11.1.9). Catalysed by glutathione peroxidase: FFV09_01175, FFV09_16970.

The pathway described above: Metabolic pathways - Saccharibacillus brassicae
KEGG pathway saca01100
